Lipopolysaccharide Biosynthesis II (SMP0655696)

Organism: Kingella oralis ATCC 51147
Category: Metabolite Pathway / Metabolic
Propagated by homology from SMP0001919

Description
E. coli lipid A is synthesized on the cytoplasmic surface of the inner membrane. The pathway can start from the fructose 6-phosphate that is either produced in the glycolysis and pyruvate dehydrogenase or be obtained from the interaction with D-fructose interacting with a mannose PTS permease. Fructose 6-phosphate interacts with L-glutamine through a D-fructose-6-phosphate aminotransferase resulting into a L-glutamic acid and a glucosamine 6-phosphate. The latter compound is isomerized through a phosphoglucosamine mutase resulting a glucosamine 1-phosphate. This compound is acetylated, interacting with acetyl-CoA through a bifunctional protein glmU resulting in a Coenzyme A, hydrogen ion and N-acetyl-glucosamine 1-phosphate. This compound interact with UTP and hydrogen ion through the bifunctional protein glmU resulting in a pyrophosphate and a UDP-N-acetylglucosamine. This compound interacts with (3R)-3-hydroxymyristoyl-[acp] through an UDP-N-acetylglucosamine acyltransferase resulting in a holo-[acp] and a UDP-3-O[(3R)-3-hydroxymyristoyl]-N-acetyl-alpha-D-glucosamine. This compound interacts with water through UDP-3-O-acyl-N-acetylglucosamine deacetylase resulting in an acetic acid and UDP-3-O-(3-hydroxymyristoyl)-α-D-glucosamine. The latter compound interacts with (3R)-3-hydroxymyristoyl-[acp] through UDP-3-O-(R-3-hydroxymyristoyl)-glucosamine N-acyltransferase releasing a hydrogen ion, a holo-acp and UDP-2-N,3-O-bis[(3R)-3-hydroxytetradecanoyl]-α-D-glucosamine. The latter compound is hydrolase by interacting with water and a UDP-2,3-diacylglucosamine hydrolase resulting in UMP, hydrogen ion and 2,3-bis[(3R)-3-hydroxymyristoyl]-α-D-glucosaminyl 1-phosphate. This last compound then interacts with a UDP-2-N,3-O-bis[(3R)-3-hydroxytetradecanoyl]-α-D-glucosamine through a lipid A disaccharide synthase resulting in a release of UDP, hydrogen ion and a lipid A disaccharide. The lipid A disaccharide is phosphorylated by an ATP mediated tetraacyldisaccharide 4'-kinase resulting in the release of hydrogen ion and lipid IVA. A D-ribulose 5-phosphate is isomerized with D-arabinose 5-phosphate isomerase 2 to result in a D-arabinose 5-phosphate. This compounds interacts with water and phosphoenolpyruvic acid through a 3-deoxy-D-manno-octulosonate 8-phosphate synthase resulting in the release of phosphate and 3-deoxy-D-manno-octulosonate 8-phosphate. This compound interacts with water through a 3-deoxy-D-manno-octulosonate 8-phosphate phosphatase thus releasing a phosphate and a 3-deoxy-D-manno-octulosonate. The latter compound interacts with CTP through a 3-deoxy-D-manno-octulosonate cytidylyltransferase resulting in a pyrophosphate and CMP-3-deoxy-α-D-manno-octulosonate. CMP-3-deoxy-α-D-manno-octulosonate and lipid IVA interact with each other through a KDO transferase resulting in CMP, hydrogen ion and alpha-Kdo-(2-->6)-lipid IVA. The latter compound reacts with CMP-3-deoxy-α-D-manno-octulosonate through a KDO transferase resulting in a CMP, hydrogen ion, and a a-Kdo-(2->4)-a-Kdo-(2->6)-lipid IVA. The latter compound can either react with a palmitoleoyl-acp through a palmitoleoyl acyltransferase resulting in the release of a holo-acyl carriere protein and a Kdo2-palmitoleoyl-lipid IVa which in turn reacts with a myristoyl-acp through a myristoyl-acp dependent acyltransferase resulting in a release of a holo-acp and a Kdo2-lipid A, cold adapted, or it can interact with a dodecanoyl-[acp] lauroyl acyltransferase resulting in a holo-[acp] and a (KDO)2-(lauroyl)-lipid IVA. The latter compound reacts with a myristoyl-[acp] through a myristoyl-acyl carrier protein (ACP)-dependent acyltransferase resulting in a holo-[acp], (KDO)2-lipid A. The latter compound reacts with ADP-L-glycero-beta-D-manno-heptose through ADP-heptose:LPS heptosyltransferase I resulting hydrogen ion, ADP, heptosyl-KDO2-lipid A. The latter compound interacts with ADP-L-glycero-beta-D-manno-heptose through ADP-heptose:LPS heptosyltransferase II resulting in ADP, hydrogen ion and (heptosyl)2-Kdo2-lipid A. The latter compound UDP-glucose interacts with (heptosyl)2-Kdo2-lipid A resulting in UDP, hydrogen ion and glucosyl-(heptosyl)2-Kdo2-lipid A. Glucosyl-(heptosyl)2-Kdo2-lipid A (Escherichia coli) is phosphorylated through an ATP-mediated lipopolysaccharide core heptose (I) kinase resulting in ADP, hydrogen ion and glucosyl-(heptosyl)2-Kdo2-lipid A-phosphate. The latter compound interacts with ADP-L-glycero-beta-D-manno-heptose through a lipopolysaccharide core heptosyl transferase III resulting in ADP, hydrogen ion, and glucosyl-(heptosyl)3-Kdo2-lipid A-phosphate. The latter compound is phosphorylated through an ATP-driven lipopolysaccharide core heptose (II) kinase resulting in ADP, hydrogen ion and glucosyl-(heptosyl)3-Kdo2-lipid A-bisphosphate. The latter compound interacts with UDP-alpha-D-galactose through a UDP-D-galactose:(glucosyl)lipopolysaccharide-1,6-D-galactosyltransferase resulting in a UDP, a hydrogen ion and a galactosyl-glucosyl-(heptosyl)3-Kdo2-lipid A-bisphosphate. The latter compound interacts with UDP-glucose through a (glucosyl)LPS α-1,3-glucosyltransferase resulting in a hydrogen ion, a UDP and galactosyl-(glucosyl)2-(heptosyl)3-Kdo2-lipid A-bisphosphate. This compound then interacts with UDP-glucose through a UDP-glucose:(glucosyl)LPS α-1,2-glucosyltransferase resulting in UDP, a hydrogen ion and galactosyl-(glucosyl)3-(heptosyl)3-Kdo2-lipid A-bisphosphate. This compound then interacts with ADP-L-glycero-beta-D-manno-heptose through a lipopolysaccharide core biosynthesis; heptosyl transferase IV; probably hexose transferase resulting in a Lipid A-core. A lipid A-core is then exported into the periplasmic space by a lipopolysaccharide ABC transporter. The lipid A-core is then flipped to the outer surface of the inner membrane by the ATP-binding cassette (ABC) transporter, MsbA. An additional integral membrane protein, YhjD, has recently been implicated in LPS export across the IM. The smallest LPS derivative that supports viability in E. coli is lipid IVA. However, it requires mutations in either MsbA or YhjD, to suppress the normally lethal consequence of an incomplete lipid A . Recent studies with deletion mutants implicate the periplasmic protein LptA, the cytosolic protein LptB, and the IM proteins LptC, LptF, and LptG in the subsequent transport of nascent LPS to the outer membrane (OM), where the LptD/LptE complex flips LPS to the outer surface.